Atrazine degradation in Lactobacillus sp. UMNPBX15
Subsystem of Lactobacillus sp. UMNPBX15 (Tjmoutinho/Lactobacillus), a genome-scale metabolic model of Lactobacillus sp. UMNPBX15. It holds 4 reactions and 3 genes.
The model file names no subsystems; reactions are grouped by the subsystem or pathway that their identifiers have in BiGG, VMH, KEGG or MetaCyc, so a group may be only a fragment of its pathway.

- H2O + H+ + Cyromazine ⇌ NH3 + N-Cyclopropylammeline in the cytosol. rxn04779 (EC 3.5.4.-), encoded by 2042032_._3_._peg_._28.
- H2O + H+ + N-Cyclopropylammeline ⇌ NH3 + N-Cyclopropylammelide in the cytosol. rxn04780 (EC 3.5.4.-), encoded by 2042032_._3_._peg_._28.
- H2O + H+ + N-Cyclopropylammelide ⇌ Cyanuric acid + Cyclopropylamine in the cytosol. rxn04781 (EC 3.5.4.-), encoded by 2042032_._3_._peg_._28.
- H2O + Biuret ⇌ NH3 + Allophanate in the cytosol. biuret amidohydrolase (EC 3.5.1.84), encoded by 2042032_._3_._peg_._1337 or 2042032_._3_._peg_._1788.

Genes: 2042032_._3_._peg_._28, 2042032_._3_._peg_._1337, 2042032_._3_._peg_._1788